One subsystem of Gut microbiome atlas model msp_0564, a genome-scale metabolic model of [Fusobacterium] sp. CAG:439 (metagenomic species pangenome msp_0564): 8 reactions.
The model file names no subsystems; reactions are grouped by the subsystem or pathway that their identifiers have in BiGG, VMH, KEGG or MetaCyc, so a group may be only a fragment of its pathway.

1. ATP:4-methyl-5-(2-hydroxyethyl)-thiazole 2-phosphotransferase, EC 2.7.1.50
   ATP + 4-Methyl-5--2-hydroxyethyl-thiazole => ADP + 4-Methyl-5--2-phosphoethyl-thiazole  (cytosol)

2. 2-Methyl-4-amino-5-hydroxymethylpyrimidine-diphosphate:4-methyl-5-, EC 2.5.1.3
   H+ + 4-Methyl-5--2-phosphoethyl-thiazole + 4-Amino-2-methyl-5-diphosphomethylpyrimidine <=> PPi + Thiamine phosphate  (cytosol)

3. ATP:thiamin-phosphate phosphotransferase, EC 2.7.4.16
   ATP + Thiamine phosphate <=> ADP + TPP  (cytosol)

4. Thiamin diphosphate phosphohydrolase, EC 3.6.1.15
   H2O + TPP => Phosphate + H+ + Thiamine phosphate  (cytosol)

5. thiamin phosphatase, extracellular, EC 3.1.3.-, 3.1.3.2
   H2O + Thiamine phosphate => Phosphate + H+ + Thiamin  (cytosol)

6. ATP:4-amino-2-methyl-5-phosphomethylpyrimidine phosphotransferase, EC 2.7.4.7
   ATP + 4-Amino-5-phosphomethyl-2-methylpyrimidine <=> ADP + 4-Amino-2-methyl-5-diphosphomethylpyrimidine  (cytosol)

7. 1-Deoxy-D-xylulose-5-phosphate pyruvate-lyase (carboxylating), EC 2.2.1.7
   Pyruvate + H+ + Glyceraldehyde3-phosphate => CO2 + 1-deoxy-D-xylulose5-phosphate  (cytosol)

8. L-cysteine:[ThiI] sulfurtransferase, EC 2.8.1.7
   L-Cysteine + C15811 <=> L-Alanine + C15812  (cytosol)

Subsystem: Thiamine metabolism